GCA_006742065.1 (dienerlab/2026_strain_course): genome-scale metabolic model of an organism or community that the file does not name (continued)
- 4-methylphenyl adenosylcobamide biosynthesis from adenosylcobinamide-GDP: 4, 1
- adenosylcobalamin biosynthesis from adenosylcobinamide-GDP II: 4, 1
- thiazole component of thiamine diphosphate biosynthesis II: 4, 5
- bile acid 7alpha-dehydroxylation: 4, 5
- bile acid 7beta-dehydroxylation: 4, 5
- pyruvate fermentation to acetoin III: 3, 4
- tetrapyrrole biosynthesis II (from glycine): 3, 3
- oleandomycin activation/inactivation: 3, 26
- ATP biosynthesis: 3, 15
- arsenate detoxification I: 3, 18
- NAD salvage pathway III (to nicotinamide riboside): 3, 3
- aminopropylcadaverine biosynthesis: 3, 2
- lactate biosynthesis (archaea): 3, 3
- acetate and ATP formation from acetyl-CoA I: 3, 3
- tetracenomycin C biosynthesis: 3, 1
- curacin A biosynthesis: 3, 1
- PWY-8328: 3, 0
- acetate conversion to acetyl-CoA: 3, 0
- L-alanine degradation II (to D-lactate): 3, 2
- L-glutamine biosynthesis I: 3, 2
- D-galactarate degradation II: 3, 4
- mycolyl-arabinogalactan-peptidoglycan complex biosynthesis: 3, 1
- UDP-alpha-D-galactose biosynthesis: 3, 1
- Salmonella enterica serotype O:54 O antigen biosynthesis: 3, 1
- Escherichia coli serotype O:85/Salmonella enterica serotype O:17 O antigen biosynthesis: 3, 1
- Escherichia coli serotype O:1B/Salmonella enterica serotype O:42 O antigen biosynthesis: 3, 1
- ectoine biosynthesis: 3, 4
- norspermidine biosynthesis: 3, 4
- dipicolinate biosynthesis: 3, 6
- sulfite oxidation III: 3, 3
- S-methyl-5-thio-alpha-D-ribose 1-phosphate degradation II: 3, 5
- S-methyl-5-thio-alpha-D-ribose 1-phosphate degradation III: 3, 5
- 2-aminoethylphosphonate biosynthesis: 3, 3
- beta-alanine degradation II: 3, 1
- 1,2-dichloroethane degradation: 3, 3
- sucrose degradation VII (sucrose 3-dehydrogenase): 3, 2
- sucrose degradation I (sucrose phosphotransferase): 3, 2
- CMP-legionaminate biosynthesis I: 3, 2
- beta-(1,4)-mannan degradation: 3, 2
- beta-1,4-D-mannosyl-N-acetyl-D-glucosamine degradation: 3, 2
- PWY3O-1743: 3, 2
- 2,4-dinitrotoluene degradation: 3, 1
- reductive acetyl coenzyme A pathway I (homoacetogenic bacteria): 3, 2
- formate assimilation into 5,10-methylenetetrahydrofolate: 3, 2
- type IV lipoteichoic acid biosynthesis (S. pneumoniae): 3, 1
- cell-surface glycoconjugate-linked phosphocholine biosynthesis: 3, 1
- D-glucosaminate degradation: 3, 2
- pyrimidine ribonucleosides salvage III: 3, 1
- L-alanine biosynthesis I: 3, 1
- mono-trans, poly-cis decaprenyl phosphate biosynthesis: 3, 1
- L-threonine biosynthesis: 3, 2
- trehalose biosynthesis IV: 3, 4
- xylitol degradation: 3, 2
- nicotinate degradation III: 3, 3
- L-idonate degradation: 3, 2
- N-acetylneuraminate and N-acetylmannosamine degradation II: 3, 1
- PYR-TO-BUT-NADPH: 3, 3
- thiamine diphosphate biosynthesis III (Staphylococcus): 3, 2
- dTDP-D-desosamine biosynthesis: 3, 4
- dTDP-N-acetylthomosamine biosynthesis: 3, 4
- dTDP-3-acetamido-3,6-dideoxy-alpha-D-glucose biosynthesis: 3, 4
- dTDP-alpha-D-mycaminose biosynthesis: 3, 4
- allantoin degradation to ureidoglycolate I (urea producing): 3, 1
- glycine betaine biosynthesis II (Gram-positive bacteria): 3, 3
- 1,4-dichlorobenzene degradation: 3, 1
- gamma-hexachlorocyclohexane degradation: 3, 1
- resorcinol degradation: 3, 1
- pentachlorophenol degradation: 3, 1
- 4-nitrophenol degradation II: 3, 1
- 4-sulfocatechol degradation: 3, 1
- 3,5-dichlorocatechol degradation: 3, 1
- 4-chlorocatechol degradation: 3, 1
- 3-chlorocatechol degradation I (ortho): 3, 1
- 4,5-dichlorocatechol degradation: 3, 1
- 3,4,6-trichlorocatechol degradation: 3, 1
- chlorosalicylate degradation: 3, 1
- 2,4,6-trichlorophenol degradation: 3, 1
- 3-chlorocatechol degradation II (ortho): 3, 1
- 2,4,5-trichlorophenoxyacetate degradation: 3, 1
- 4-aminophenol degradation: 3, 1
- gamma-resorcylate degradation II: 3, 1
- gamma-resorcylate degradation I: 3, 1
- siroheme biosynthesis: 3, 1
- factor 430 biosynthesis: 3, 1
- L-ascorbate degradation I (bacterial, anaerobic): 3, 4
- 2FLHYD: 3, 1
- 4-amino-2-methyl-5-diphosphomethylpyrimidine biosynthesis: 3, 2
- adenosylcobinamide-GDP biosynthesis from cobyrinate a,c-diamide: 3, 3
- vanillin and vanillate degradation I: 3, 1
- vanillin and vanillate degradation II: 3, 1
- thioredoxin pathway: 3, 2
- biotin-carboxyl carrier protein assembly: 3, 5
- mupirocin biosynthesis: 3, 4
- PWY-8275: 3, 0
- glutathione-glutaredoxin redox reactions: 3, 0
- nitrogen fixation I (ferredoxin): 3, 4
- molybdopterin biosynthesis: 3, 3
- PPI-HYD: 2, 1
- glycolate and glyoxylate degradation I: 2, 4
- NA-F0F1ATPSYN: 2, 15
- PI-ABC-TRANS: 2, 17
- arsenate detoxification III (mycothiol): 2, 15
- arsenate detoxification II: 2, 15
- molybdenum cofactor biosynthesis: 2, 15
- roxarsone degradation I: 2, 15
- L-glutamine degradation II: 2, 7
- NAD biosynthesis III (from nicotinamide): 2, 1
- NAD salvage pathway IV (from nicotinamide riboside): 2, 1
- flavin biosynthesis IV (mammalian): 2, 1
- L-methionine degradation I (to L-homocysteine): 2, 1
- S-adenosyl-L-methionine biosynthesis: 2, 1
- spermine biosynthesis: 2, 2
- spermidine biosynthesis III: 2, 3
- L-rhamnose degradation II: 2, 1
- L-lactaldehyde degradation (aerobic): 2, 1
- L-malate degradation II: 2, 3
- 2-hydroxypenta-2,4-dienoate degradation: 2, 1
- triethylamine degradation: 2, 1
- sulfoacetaldehyde degradation IV: 2, 1
- sulfoacetaldehyde degradation I: 2, 5
- sulfolactate degradation II: 2, 5
- L-glutamate biosynthesis II: 2, 7
- L-glutamate degradation X: 2, 7
- L-arabinose degradation III: 2, 4
- D-galacturonate degradation II: 2, 3
- D-glucarate degradation II: 2, 3
- D-glucuronate degradation II: 2, 3
- D-xylose degradation V: 2, 4
- teichuronic acid biosynthesis (B. subtilis 168): 2, 2
- type I lipoteichoic acid biosynthesis (S. aureus): 2, 3
- glycine degradation (Stickland reaction): 2, 1
- spermidine biosynthesis II: 2, 3
- PWY-6559-2: 2, 3
- grixazone biosynthesis: 2, 3
- L-methionine biosynthesis IV: 2, 3
- cremeomycin biosynthesis: 2, 3
- L-asparagine biosynthesis I: 2, 2
- L-glutamate degradation IX (via 4-aminobutanoate): 2, 2
- glutathione biosynthesis: 2, 1
- ophthalmate biosynthesis: 2, 1
- sulfate activation for sulfonation: 2, 2
- assimilatory sulfate reduction III: 2, 2
- selenate reduction: 2, 2
- PWY1ZNC-1: 2, 2
- SO4ASSIM-PWY2: 2, 2
- assimilatory sulfate reduction II: 2, 2
- L-arginine degradation IV (arginine decarboxylase/agmatine deiminase pathway): 2, 3
- putrescine biosynthesis I: 2, 3
- putrescine biosynthesis II: 2, 3
- L-arginine degradation III (arginine decarboxylase/agmatinase pathway): 2, 3
- fosfomycin biosynthesis: 2, 1
- phosphinothricin tripeptide biosynthesis: 2, 1
- dehydrophos biosynthesis: 2, 1
- rhizocticin A and B biosynthesis: 2, 1
- phosalacine biosynthesis: 2, 1
- PWY-8067: 2, 1
- L-arginine degradation I (arginase pathway): 2, 1
- pyruvate fermentation to lactate: 2, 4
- 4-aminobutanoate degradation I: 2, 4
- 4-hydroxyphenylacetate degradation: 2, 1
- nicotine degradation I (pyridine pathway): 2, 4
- 4-aminobutanoate degradation II: 2, 4
- glycine biosynthesis IV: 2, 0
- urea degradation I: 2, 3
- CDP-diacylglycerol biosynthesis I: 2, 1
- CDP-diacylglycerol biosynthesis III: 2, 1
- CDP-diacylglycerol biosynthesis II: 2, 1
- glycerol degradation I: 2, 1
- PWY-8120: 2, 4
- pyruvate fermentation to propanoate I: 2, 2
- glycine biosynthesis I: 2, 1
- 4-hydroxy-2(1H)-quinolone biosynthesis: 2, 4
- PRPP biosynthesis: 2, 1
- ribose phosphorylation: 2, 1
- RIB5PISOM-RXN-PWY: 2, 0
- GAPDHSYNEC-RXN-PWY: 2, 1
- D-galactonate degradation: 2, 1
- galactitol degradation: 2, 4
- formaldehyde oxidation VII (THF pathway): 2, 1
- autoinducer AI-2 biosynthesis I: 2, 1
- autoinducer AI-2 biosynthesis II (Vibrio): 2, 1
- mevalonate degradation: 2, 0
- D-xylose degradation IV: 2, 3
- S-methyl-5'-thioadenosine degradation II: 2, 1
- 5'-deoxyadenosine degradation I: 2, 1
- aminopropanol phosphate biosynthesis II: 2, 7
- alginate degradation: 2, 1
- 2-deoxy-D-glucose 6-phosphate degradation: 2, 2
- trehalose degradation VI (periplasmic): 2, 1
- tetrahydrofolate salvage from 5,10-methenyltetrahydrofolate: 2, 2
- trans, trans-farnesyl diphosphate biosynthesis: 2, 1
- 4-aminobenzoate biosynthesis: 2, 3
- L-tyrosine biosynthesis II: 2, 5
- L-phenylalanine biosynthesis II: 2, 5
- L-tyrosine biosynthesis III: 2, 5
- 3-dehydroquinate biosynthesis I: 2, 3
- L-arginine degradation VIII (arginine oxidase pathway): 2, 1
- fructose degradation: 2, 3
- fucose degradation: 2, 4
- L-lysine degradation IV: 2, 2
- dTDP-D-forosamine biosynthesis: 2, 2
- dTDP-3-acetamido-alpha-D-fucose biosynthesis: 2, 2
- dTDP-D-olivose, dTDP-D-oliose and dTDP-D-mycarose biosynthesis: 2, 2
- dTDP-L-olivose biosynthesis: 2, 2
- dTDP-L-mycarose biosynthesis: 2, 2
- dTDP-L-megosamine biosynthesis: 2, 2
- dTDP-4-O-demethyl-beta-L-noviose biosynthesis: 2, 2
- dTDP-D-beta-fucofuranose biosynthesis: 2, 2
- dTDP-N-acetylviosamine biosynthesis: 2, 2
- dTDP-6-deoxy-alpha-D-allose biosynthesis: 2, 2
- dTDP-beta-L-4-epi-vancosamine biosynthesis: 2, 2
- dTDP-beta-L-digitoxose biosynthesis: 2, 2
- dTDP-D-ravidosamine and dTDP-4-acetyl-D-ravidosamine biosynthesis: 2, 2
- dTDP-L-daunosamine biosynthesis: 2, 2
- dTDP-sibirosamine biosynthesis: 2, 2
- glycerol degradation III: 2, 6
- glycine betaine biosynthesis I (Gram-negative bacteria): 2, 1
- choline degradation I: 2, 1
- glucose degradation (oxidative): 2, 1
- biotin biosynthesis from 8-amino-7-oxononanoate I: 2, 3
- thiamine diphosphate biosynthesis II (Bacillus): 2, 1
- thiamine diphosphate biosynthesis I (E. coli): 2, 1
- L-lyxose degradation: 2, 3
- L-ascorbate degradation II (bacterial, aerobic): 2, 3
- L-proline degradation I: 2, 1
- hydroxymethylpyrimidine salvage: 2, 1
- L-selenocysteine biosynthesis I (bacteria): 2, 2
- 4-nitrotoluene degradation II: 2, 1
- 4-chloronitrobenzene degradation: 2, 1
- 2-amino-3-carboxymuconate semialdehyde degradation to 2-hydroxypentadienoate: 2, 1
- 2-aminophenol degradation: 2, 1
- L-serine biosynthesis I: 2, 1
- 4-toluenesulfonate degradation I: 2, 1
- conversion of succinate to propanoate: 2, 1
- benzoyl-CoA degradation III (anaerobic): 2, 3
- D-galactarate degradation I: 2, 2
- 4-coumarate degradation (anaerobic): 2, 1
- 4-coumarate degradation (aerobic): 2, 1
- trans-caffeate degradation (aerobic): 2, 1
- mycothiol oxidation: 2, 1
- adenosylcobinamideGDP salvage from cobinamide II: 2, 1
- candicidin biosynthesis: 2, 2
- nitrogen fixation II (flavodoxin): 2, 4
- polymyxin resistance: 2, 3
- 2-O-alpha-mannosyl-D-glycerate degradation: 2, 2
- NADH repair (prokaryotes): 2, 1
- NADPH repair (prokaryotes): 2, 1
- [2Fe-2S] iron-sulfur cluster biosynthesis: 2, 2
- tRNA-uridine 2-thiolation and selenation (bacteria): 2, 2
- bis(guanylyl molybdopterin) cofactor sulfurylation: 2, 2
- cytidylyl molybdenum cofactor sulfurylation: 2, 2
- L-alanine biosynthesis III: 2, 2
- LDH-ETF-PWY: 2, 6
- dipyrromethane cofactor biosynthesis: 1, 1
- PWY-8421: 1, 15
- PWY-8422: 1, 15
- PWY-8423: 1, 15
- PWY2B4Q-9: 1, 15
- cyanate degradation: 1, 1
- H2CO3-ANHYDRASE: 1, 1
- CO2 fixation into oxaloacetate (anaplerotic): 1, 1
- guadinomine B biosynthesis: 1, 1
- methylglyoxal degradation VII: 1, 1
- L-glutamate degradation I: 1, 1
- ethene biosynthesis IV (engineered): 1, 1
- L-glutamate biosynthesis III: 1, 7
- 5-oxo-L-proline metabolism: 1, 3
- L-alanine biosynthesis II: 1, 0
- trans-4-hydroxy-L-proline degradation II: 1, 3
- L-lyxonate degradation: 1, 3
- coenzyme B biosynthesis: 1, 2
- FeMo cofactor biosynthesis: 1, 2
- oxalate degradation IV: 1, 3
- UDP-alpha-D-glucuronate biosynthesis (from UDP-glucose): 1, 1
- glycine biosynthesis III: 1, 11
- CMP-N-acetylneuraminate biosynthesis II (bacteria): 1, 0
- UDP-N-acetyl-D-galactosamine biosynthesis I: 1, 1
- UDP-2,3-diacetamido-2,3-dideoxy-alpha-D-mannuronate biosynthesis: 1, 1
- UDP-N-acetyl-alpha-D-galactosaminuronate biosynthesis: 1, 1
- desferrioxamine E biosynthesis: 1, 0
- desferrioxamine B biosynthesis: 1, 0
- bisucaberin biosynthesis: 1, 0
- PWY0-1601: 1, 0
- L-asparagine biosynthesis II: 1, 2
- PWY-8402: 1, 1
- beta-alanine biosynthesis III: 1, 1
- PWY-8419: 1, 2
- 5,6-dimethylbenzimidazole biosynthesis I (aerobic): 1, 1
- roseoflavin biosynthesis: 1, 1
- arginine dependent acid resistance: 1, 2
- D-cycloserine biosynthesis: 1, 1
- formaldehyde oxidation IV (thiol-independent): 1, 1
- FR-900098 and FR-33289 antibiotics biosynthesis: 1, 1
- INDOLE-SALVAGE-PWY: 1, 2
- L-homophenylalanine biosynthesis: 1, 5
- vancomycin resistance I: 1, 1
- PWY-8274: 1, 1
- N-methylpyrrolidone degradation: 1, 1
- nicotine degradation II (pyrrolidine pathway): 1, 1
- jadomycin biosynthesis: 1, 4
- 3-oxoadipate degradation: 1, 1
- 4-methylcatechol degradation (ortho cleavage): 1, 1
- alginate biosynthesis II (bacterial): 1, 1
- ergothioneine biosynthesis I (bacteria): 1, 1
- L-cysteine degradation III: 1, 5
- PWY3: 1, 1
- pyrimidine nucleobases salvage I: 1, 2
- prenylated FMNH2 biosynthesis: 1, 1
- glycerol degradation V: 1, 4
- glycerol degradation II: 1, 4
- cytidine-5'-diphosphate-glycerol biosynthesis: 1, 8
- L-glucose degradation: 1, 0
- D-tagatose degradation: 1, 2
- AC-BUT-COATRANS: 1, 2
- aldoxime degradation: 1, 1
- 4-methylphenol degradation to protocatechuate: 1, 2
- CMP-2-keto-3-deoxy-D-glycero-D-galacto-nononate biosynthesis: 1, 1
- ARGDEGRAD-PWY2: 1, 2
- L-citrulline degradation: 1, 2
- L-threonine degradation II: 1, 4
- UDP-beta-L-arabinose biosynthesis I (from UDP-alpha-D-xylose): 1, 1
- methylamine degradation II: 1, 1
- D-arabitol degradation: 1, 1
- D-xylose degradation I: 1, 1
- geranyl diphosphate biosynthesis: 1, 1
- taurine biosynthesis I: 1, 1
- taurine degradation III: 1, 5
- chloramphenicol biosynthesis: 1, 2
- D-gluconate degradation: 1, 1
- sorbitol biosynthesis II: 1, 1
- shikimate degradation II: 1, 1
- L-arginine degradation XI: 1, 0
- pentose phosphate pathway (oxidative branch) I: 1, 1
- geranylgeranyl diphosphate biosynthesis: 1, 1
- D-xylose degradation VI: 1, 1
- L-arabinose degradation V: 1, 1
- phenylethylamine degradation II: 1, 1
- styrene degradation: 1, 1
- phenylethanol degradation: 1, 1
- catechol degradation to 2-hydroxypentadienoate II: 1, 1
- protocatechuate degradation III (para-cleavage pathway): 1, 1
- 4-amino-3-hydroxybenzoate degradation: 1, 1
- 2,3-dihydroxybenzoate degradation: 1, 1
- phenylmercury acetate degradation: 1, 1
- naphthalene degradation (aerobic): 1, 1
- carbaryl degradation: 1, 1
- (R,R)-butanediol biosynthesis: 1, 1
- (R,R)-butanediol degradation: 1, 1
- acrylate degradation II: 1, 1
- gallate biosynthesis: 1, 1
- quinate degradation I: 1, 1
- biotin biosynthesis from 8-amino-7-oxononanoate II: 1, 1
- biotin biosynthesis from 8-amino-7-oxononanoate III: 1, 1
- ethylene biosynthesis II (microbes): 1, 0
- indolmycin biosynthesis: 1, 0
- polyphosphate metabolism: 1, 0
- limonene degradation III (to perillate): 1, 1
- 2-aminoethylphosphonate degradation II: 1, 2
- L-arginine degradation II (AST pathway): 1, 3
- 2-methylcitrate cycle II: 1, 1
- 2-methylcitrate cycle I: 1, 1
- lactose degradation II: 1, 12
- cyclohexanol degradation: 1, 1
- nylon-6 oligomer degradation: 1, 1
- clavulanate biosynthesis: 1, 1
- 4-aminobenzoate biosynthesis II: 1, 2
- benzoyl-CoA degradation II (anaerobic): 1, 1
- toluene degradation to benzoyl-CoA (anaerobic): 1, 2
- taurine degradation I: 1, 2
- coenzyme M biosynthesis I: 1, 1
- aminopropanol phosphate biosynthesis I: 1, 1
- methylthiopropanoate degradation I (cleavage): 1, 1
- pyoverdine I biosynthesis: 1, 1
- rhizobactin 1021 biosynthesis: 1, 1
- ectoine degradation: 1, 1
- baumannoferrin biosynthesis: 1, 1
- putrescine degradation II: 1, 1
- pyridoxal 5'-phosphate biosynthesis II: 1, 2
- bryostatin biosynthesis: 1, 3
- pederin biosynthesis: 1, 3
- PWY-8438: 1, 3
- mycobactin biosynthesis: 1, 3
- arsenate detoxification III: 1, 0
- L-glutamate biosynthesis V: 1, 1
- PYR-ACCOA-FROX: 1, 0
- very long chain fatty acid biosynthesis I: 1, 1
- queuosine biosynthesis: 1, 1
- queuosine biosynthesis II (queuine salvage): 1, 1
- queuosine biosynthesis III (queuosine salvage): 1, 1
- beta myrcene degradation: 1, 1
- D-glucarate degradation I: 1, 1
- creatinine degradation III: 1, 1
- malonate degradation I (biotin-independent): 1, 0
- pyruvate to cytochrome bo oxidase electron transfer: 1, 1
- pyruvate to cytochrome bd oxidase electron transfer: 1, 1
- L-malate degradation I: 1, 1
- sulfite oxidation II: 1, 1
- taurine biosynthesis II: 1, 1
- (5R)-carbapenem carboxylate biosynthesis: 1, 1
- proline to cytochrome bo oxidase electron transfer: 1, 1
- L-ascorbate biosynthesis VI (engineered pathway): 1, 2
- dimethylsulfoniopropanoate biosynthesis III (algae and phytoplankton): 1, 2
- ethylene biosynthesis III (microbes): 1, 2
- uracil degradation III: 1, 1
- hydrogen production I: 1, 1
- INULIN-DEGRADATION: 1, 1
- choline degradation III: 1, 2
- 5,6-dimethylbenzimidazole biosynthesis II (anaerobic): 1, 1
- PWY-8095: 1, 1
- PWY-8096: 1, 1
- PWY-8097: 1, 1
- sulfoquinovose degradation I: 1, 2
- sulfoquinovose degradation VI: 1, 2
- PWY-8431: 1, 0
- D-serine degradation: 1, 0
- L-tryptophan degradation II (via pyruvate): 1, 0
- NADP-RED-FD-NADH: 1, 3
- (1,4)-beta-D-xylan degradation: 1, 11
- trehalose biosynthesis V: 1, 1
- sulfur oxidation IV (intracellular sulfur): 1, 4
- SKATOLE-PWY-GS: 1, 2

Biomass reaction Bacterial Gram-positive biomass reaction: 36.5027 H2O + 0.00443444 TPP + 0.00443444 Riboflavin + 41.3099 ATP + 0.00443444 NAD + 0.00443444 GSH + 0.00443444 NADP + 0.302882 L-Glutamate + 0.302882 L-Glutamine + 0.00443444 CoA + 0.0434227 UTP + 0.00443444 FAD + 0.131708 L-Methionine + 0.00443444 S-Adenosyl-L-methionine + 0.25153 L-Serine + 0.310489 L-Alanine + 0.065235 GTP + 0.172124 L-Aspartate + 0.475006 Glycine + 0.37563 L-Lysine + 0.172124 L-Asparagine + 0.00729445 Sulfate + 0.224427 L-Arginine + 0.0401912 CTP + 0.063239 L-Tryptophan + 0.204457 L-Phenylalanine + 0.128855 L-Tyrosine + 0.216819 L-Threonine + 0.0660919 L-Cysteine + 0.00443444 Tetrahydrofolate + 0.00443444 10-Formyltetrahydrofolate + 0.00443444 5-Methyltetrahydrofolate + 0.403208 L-Leucine + 0.0142772 dATP + 0.00443444 Putrescine + 0.0950963 L-Histidine + 0.357086 L-Valine + 0.186864 L-Proline + 0.0277901 dCTP + 0.0277901 dGTP + 0.00443444 Spermidine + 0.0142772 TTP + 0.313818 L-Isoleucine + 0.00443444 Calomide + 0.00189232 Bactoprenyl diphosphate + 0.00443444 Pyridoxal phosphate + 0.00443444 Heme + 0.00729445 Mn2+ + 0.00729445 Zn2+ + 0.00729445 Co2+ + 0.00729445 fe3 + 0.00443444 ACP + 0.00729445 Ca2+ + 0.00729445 Cu2+ + 0.00729445 Fe2+ + 0.00729445 K+ + 0.00729445 Cl- + 0.00443444 Menaquinone 8 + 0.00729445 Mg + 0.00868943 phosphatidylethanolamine dioctadecanoyl + 0.00189232 glycerol teichoic acid (n=45), linked, unsubstituted + 0.00189232 glycerol teichoic acid (n=45), linked, glucose substituted + 0.00189232 glycerol teichoic acid (n=45), linked, D-ala substituted + 0.00868943 Diisoheptadecanoylphosphatidylethanolamine + 0.00868943 Dianteisoheptadecanoylphosphatidylethanolamine + 0.00443444 2-Demethylmenaquinone 8 + 0.00443444 Siroheme + 0.00868943 Phosphatidylglycerol dioctadecanoyl + 0.00868943 Stearoylcardiolipin (B. subtilis) + 0.00868943 Diisoheptadecanoylphosphatidylglycerol + 0.00868943 Isoheptadecanoylcardiolipin (B. subtilis) + 0.00868943 Dianteisoheptadecanoylphosphatidylglycerol + 0.00868943 Anteisoheptadecanoylcardiolipin (B. subtilis) + 0.00189232 tcam + 0.00189232 Peptidoglycan polymer (n subunits) + 0.00189232 Stearoyllipoteichoic acid (n=24), linked, unsubstituted + 0.00189232 Isoheptadecanoyllipoteichoic acid (n=24), linked, unsubstituted + 0.00189232 Anteisoheptadecanoyllipoteichoic acid (n=24), linked, unsubstituted + 0.00189232 Stearoyllipoteichoic acid (n=24), linked, glucose substituted + 0.00189232 Isoheptadecanoyllipoteichoic acid (n=24), linked, glucose substituted + 0.00189232 Anteisoheptadecanoyllipoteichoic acid (n=24), linked, glucose substituted + 0.00189232 Stearoyllipoteichoic acid (n=24), linked, N-acetyl-D-glucosamine + 0.00189232 Isoheptadecanoyllipoteichoic acid (n=24), linked, N-acetyl-D-glucosamine + 0.00189232 Anteisoheptadecanoyllipoteichoic acid (n=24), linked, N-acetyl-D-glucosamine + 0.00189232 Stearoyllipoteichoic acid (n=24), linked, D-alanine substituted + 0.00189232 Isoheptadecanoyllipoteichoic acid (n=24), linked, D-alanine substituted + 0.00189232 Anteisoheptadecanoyllipoteichoic acid (n=24), linked, D-alanine substituted => 0.285899 PPi + 41.2497 Phosphate + 41.257 H+ + 41.257 ADP + 0.00443444 Dimethylbenzimidazole + 0.00756929 Peptidoglycan polymer (n-1 subunits) + 0.00443444 apo-ACP + 0.00443444 Cobinamide + Biomass